D-galacturonate degradation I in Treponema bryantii NK4A124
Subsystem of Treponema_bryantii_NK4A124_[TrebryNK4A124_FD] (thh32/MiMiC2), a genome-scale metabolic model of Treponema bryantii NK4A124. It holds 5 reactions and 2 genes.

reaction | equation | compartment | EC | gene rule | PMID
D-glucuronate aldose-ketose-isomerase | Glucuronate ⇌ D-Fructuronate | cytosol | 5.3.1.12 | scaffold00002_112483_113949 | -
D-glucuronate aldose-ketose-isomerase | beta-D-Glucuronic acid ⇌ D-Fructuronate | cytosol | 5.3.1.12 | scaffold00002_112483_113949 | -
D-Galacturonate aldose-ketose-isomerase | D-Galacturonate ⇌ D-Tagaturonate | cytosol | 5.3.1.12 | scaffold00002_112483_113949 | -
D-Galacturonate aldose-ketose-isomerase | galacturonate ⇌ D-Tagaturonate | cytosol | 5.3.1.12 | scaffold00002_112483_113949 | -
D-4-Hydroxy-2-oxoglutarate glyoxylate-lyase | (2R)-2-hydroxy-4-oxopentanedioate ⇌ Glyoxalate + Pyruvate | cytosol | 4.1.1.112, 4.1.1.3, 7.2.4.2 | scaffold00019_29765_28032 | -